A KEGG organism pathway
Organism: Alteromonas macleodii Balearic Sea AD45 (Prokaryotes > Bacteria > other Gammaproteobacteria > Alteromonas)
The steps and any description are KEGG's general ones. This genome's genes are matched to them by orthology.

Genes
  AMBAS45_12740: heat shock protein 90 [K04079]
  AMBAS45_t19760: tRNA-Met [K14230]
  AMBAS45_t19806: tRNA-Met [K14230]
  AMBAS45_t19816: tRNA-Met [K14230]
  AMBAS45_t19830: tRNA-Met [K14230]
  AMBAS45_t19832: tRNA-Met [K14230]
  AMBAS45_t19834: tRNA-Met [K14230]
  dnaK (AMBAS45_06975): molecular chaperone DnaK [K04043]
  AMBAS45_18970: chaperonin GroEL [K04077; EC 5.6.1.7]

Name of this pathway: Integrated stress response (ISR) signaling pathway - Alteromonas macleodii Balearic Sea AD45
KEGG pathway amb04156
Class: Cellular Processes > Cell growth and death
